Path2Models BMID000000141540: Purine metabolism
Organism: Moranella endobia (strain PCIT)
26 reactions and 25 genes.
The model assigns no subsystems; reactions are grouped by the KEGG pathway of their KEGG reaction, so a group may be only a fragment of its pathway. Arrows are two-way because the pipeline did not curate directions.

reaction | equation | compartment | EC | gene rule | PMID
ATP:pyruvate 2-O-phosphotransferase | pyruvate + ATP ⇌ H(+) + ADP + phosphoenolpyruvate | intracellular | 2.7.1.40 | MEPCIT_131 or MetaCyc_GHNJ_135_MONOMER | -
GTP:pyruvate 2-O-phosphotransferase | H(+) + pyruvate + GTP ⇌ H(+) + GDP(2-) + phosphoenolpyruvate | intracellular | 2.7.1.40 | MEPCIT_131 | -
2'-Deoxyguanosine 5'-diphosphate:oxidized-thioredoxin 2'-oxidoreductase | thioredoxin + GDP(2-) ⇌ thioredoxin disulfide + H2O + dGDP | intracellular | 1.17.4.1 | MEPCIT_448 or MEPCIT_449 or MetaCyc_GHNJ_465_MONOMER or MetaCyc_GHNJ_466_MONOMER | -
dGTP:pyruvate 2-O-phosphotransferase | pyruvate + dGTP(3-) ⇌ H(+) + dGDP + phosphoenolpyruvate | intracellular | 2.7.1.40 | MEPCIT_131 | -
ATP:dGDP phosphotransferase | H(+) + ATP + dGDP ⇌ dGTP(3-) + ADP | intracellular | 2.7.4.6 | MEPCIT_131 | -
Deoxyguanosine 5'-triphosphate:DNA deoxynucleotidyltransferase (DNA-directed) | diphosphate(3-) + DNA ⇌ dGTP(3-) + DNA | intracellular | 2.7.7.7 | MEPCIT_018 or MEPCIT_060 or MEPCIT_133 or MEPCIT_137 or MEPCIT_149 or MEPCIT_203 or MEPCIT_267 or MEPCIT_337 or MEPCIT_445 | -
Deoxyadenosine 5'-triphosphate:DNA deoxynucleotidyltransferase (DNA-directed) | diphosphate(3-) + DNA ⇌ dATP + DNA | intracellular | 2.7.7.7 | MEPCIT_018 or MEPCIT_060 or MEPCIT_133 or MEPCIT_137 or MEPCIT_149 or MEPCIT_203 or MEPCIT_267 or MEPCIT_337 or MEPCIT_445 | -
dATP:pyruvate 2-O-phosphotransferase | pyruvate + dATP ⇌ H(+) + dADP + phosphoenolpyruvate | intracellular | 2.7.1.40 | MEPCIT_131 | -
2'-Deoxyadenosine 5'-diphosphate:oxidized-thioredoxin 2'-oxidoreductase | thioredoxin + ADP ⇌ thioredoxin disulfide + H2O + dADP | intracellular | 1.17.4.1 | MEPCIT_448 or MEPCIT_449 | -
ATP:dAMP phosphotransferase | dADP + ADP ⇌ ATP + dAMP | intracellular | 2.7.4.11, 2.7.4.3 | MEPCIT_061 | -
ATP:dADP phosphotransferase | ATP + dADP ⇌ dATP + ADP | intracellular | 2.7.4.6 | MEPCIT_131 | -
polyribonucleotide:phosphate guanylyltransferase | A 3'-phosphopolynucleotide + phosphate ⇌ GDP(2-) + A 3'-phosphopolynucleotide | intracellular | 2.7.7.8 | MEPCIT_310 | -
polyribonucleotide:phosphate adenylyltransferase | A 3'-phosphopolynucleotide + phosphate ⇌ A 3'-phosphopolynucleotide + ADP | intracellular | 2.7.7.8 | MEPCIT_310 | -
ATP:polynucleotide adenylyltransferase | ATP + A 3'-phosphopolynucleotide ⇌ diphosphate(3-) + A 3'-phosphopolynucleotide | intracellular | 2.7.7.19, 2.7.7.48, 2.7.7.6 | MEPCIT_187 or MEPCIT_414 or MEPCIT_430 or MEPCIT_431 | -
GTP:RNA guanylyltransferase (DNA-directed) | A 3'-phosphopolynucleotide + GTP ⇌ diphosphate(3-) + A 3'-phosphopolynucleotide | intracellular | 2.7.7.48, 2.7.7.6 | MEPCIT_187 or MEPCIT_414 or MEPCIT_430 or MEPCIT_431 | -
ATP:sulfate adenylyltransferase | H(+) + ATP + sulfate ⇌ diphosphate(3-) + adenosine 5'-phosphosulfate | intracellular | 2.7.7.4 | - | -
Xanthosine-5'-phosphate:L-glutamine amido-ligase (AMP-forming) | H2O + 5'-xanthylate(2-) + ATP + L-glutamine zwitterion ⇌ 2 H(+) + diphosphate(3-) + GMP(3-) + AMP + L-glutamate | intracellular | 6.3.4.1, 6.3.5.2 | - | -
ATP:GMP phosphotransferase | H(+) + GMP(3-) + ATP ⇌ GDP(2-) + ADP | intracellular | 2.7.4.8 | - | -
ATP:GDP phosphotransferase | H(+) + GTP + ADP ⇌ ATP + GDP(2-) | intracellular | 2.7.4.6, 2.7.4.8 | MEPCIT_131 | -
Xanthosine-5'-phosphate:ammonia ligase (AMP-forming) | 2 H(+) + diphosphate(3-) + GMP(3-) + AMP ⇌ NH4(+) + 5'-xanthylate(2-) + ATP | intracellular | 6.3.4.1, 6.3.5.2 | - | -
ATP:carbamate phosphotransferase | 2 H(+) + carbamoyl phosphate(2-) + ADP ⇌ CO(2) + NH4(+) + ATP | intracellular | 2.7.2.2 | - | -
IMP:NAD+ oxidoreductase | H(+) + NADH(2-) + 5'-xanthylate(2-) ⇌ IMP(2-) + H2O + NAD(+) | intracellular | 1.1.1.205 | - | -
ATP:D-ribose-5-phosphate diphosphotransferase | H(+) + AMP + 5-phosphoribosyl diphosphate ⇌ ATP + D-ribose 5-phosphate | intracellular | 2.7.6.1 | MEPCIT_252 or MetaCyc_GHNJ_260_MONOMER | -
ATP:AMP phosphotransferase | AMP + ATP ⇌ 2 ADP | intracellular | 2.7.4.3 | MEPCIT_061 or MetaCyc_GHNJ_63_MONOMER | -
ATP:ADP phosphatransferase | ATP + ADP ⇌ ATP + ADP | intracellular | 2.4.2.12, 2.7.4.6, 3.6.4.10 | MEPCIT_131 | -
ATP phosphohydrolase | H2O + ATP ⇌ H(+) + ADP + phosphate | intracellular | 3.6.3.6 | MetaCyc_GHNJ_92_MONOMER | -

Genes: MEPCIT_131, MetaCyc_GHNJ_135_MONOMER, MEPCIT_252, MetaCyc_GHNJ_260_MONOMER, MEPCIT_448, MEPCIT_449, MetaCyc_GHNJ_465_MONOMER, MetaCyc_GHNJ_466_MONOMER, MEPCIT_310, MEPCIT_187, MEPCIT_414, MEPCIT_430, MEPCIT_431, MEPCIT_018, MEPCIT_060, MEPCIT_133, MEPCIT_137, MEPCIT_149, MEPCIT_203, MEPCIT_267, MEPCIT_337, MEPCIT_445, MEPCIT_061, MetaCyc_GHNJ_63_MONOMER, MetaCyc_GHNJ_92_MONOMER